Exchange in an organism or community that the file does not name
Subsystem of Model Exported from COBRA Toolbox (turnbaughlab/2022_Elenta_metabolicReconstructions), a genome-scale metabolic model of an organism or community that the file does not name. It holds 34 reactions.

Boundary reactions, extracellular, leaves the system: 5-Methylthioadenosine; N-Acetyl-L-glutamate; Agmatine; L-Citrulline; DGMP C10H12N5O7P; Deoxyguanosine; Deoxyuridine; Sn-Glycero-3-phosphocholine; Glycine; Guanosine; Indole 3 acetate C10H8NO2; Inosine; Orotate C5H3N2O4; N Ribosylnicotinamide C11H15N2O5; Thymidine C10H14N2O5; Uridine; Glycolaldehyde; (S)-2-Aceto-2-hydroxybutanoate; 4-Hydroxy-benzyl alcohol; Putrescine; digoxin; dihydro_digoxin.
Boundary reactions, extracellular, both ways: N2-Acetyl-L-ornithine; Adenine; Dimethyl sulfoxide; Guanine; L-Histidine; Imidazole-4-acetate; L-Lysine; Nicotinamide; Tyramine; Nicotinamide adenine dinucleotide; 4-Aminobenzoate; L-Cysteine.